ModelinRefCondition_mgdg161_c (bgoli/cbmpy-dev): Purine and Pyrimidine Biosynthesis
Organism: an organism or community that the file does not name
17 reactions.
The model file names no subsystems; reactions are grouped by the subsystem or pathway that their identifiers have in BiGG, VMH, KEGG or MetaCyc, so a group may be only a fragment of its pathway.

1. CTP synthase (glutamine), EC 6.3.4.2
   ATP + H2O + L-Glutamine + UTP -> ADP + 2 H+ + Phosphate + L-Glutamate + CTP  (cytosol)

2. aspartate carbamoyltransferase, EC 2.1.3.2
   L-Aspartate + Carbamoyl phosphate -> H+ + Phosphate + N-Carbamoyl-L-aspartate  (cytosol)

3. dihydroorotase, EC 3.5.2.3
   H2O + (S)-Dihydroorotate <-> H+ + N-Carbamoyl-L-aspartate  (cytosol)

4. adenylosuccinate lyase, EC 4.3.2.2
   (S)-2-[5-Amino-1-(5-phospho-D-ribosyl)imidazole-4-carboxamido]succinate <-> 5-Amino-1-(5-Phospho-D-ribosyl)imidazole-4-carboxamide + Fumarate  (cytosol)

5. phosphoribosylaminoimidazolecarboxamide formyltransferase, EC 2.1.2.3
   5-Amino-1-(5-Phospho-D-ribosyl)imidazole-4-carboxamide + 10-Formyltetrahydrofolate <-> 5-Formamido-1-(5-phospho-D-ribosyl)imidazole-4-carboxamide + 5,6,7,8-Tetrahydrofolate  (cytosol)

6. IMP cyclohydrolase, EC 2.1.2.3, 3.5.4.10
   H2O + IMP <-> 5-Formamido-1-(5-phospho-D-ribosyl)imidazole-4-carboxamide  (cytosol)

7. phosphoribosylglycinamide formyltransferase, EC 2.1.2.2
   10-Formyltetrahydrofolate + N1-(5-Phospho-D-ribosyl)glycinamide <-> H+ + 5,6,7,8-Tetrahydrofolate + N2-Formyl-N1-(5-phospho-D-ribosyl)glycinamide  (cytosol)

8. phosphoribosylformylglycinamidine synthase, EC 6.3.5.3
   ATP + H2O + L-Glutamine + N2-Formyl-N1-(5-phospho-D-ribosyl)glycinamide -> ADP + H+ + Phosphate + L-Glutamate + 2-(Formamido)-N1-(5-phospho-D-ribosyl)acetamidine  (cytosol)

9. phosphoribosylaminoimidazole synthase, EC 6.3.3.1
   ATP + 2-(Formamido)-N1-(5-phospho-D-ribosyl)acetamidine -> ADP + 2 H+ + Phosphate + 5-amino-1-(5-phospho-D-ribosyl)imidazole  (cytosol)

10. adenylsuccinate lyase, EC 4.3.2.2
   N6-(1,2-Dicarboxyethyl)-AMP <-> AMP + Fumarate  (cytosol)

11. IMP dehydrogenase, EC 1.1.1.205
   Nicotinamide adenine dinucleotide + H2O + IMP -> H+ + Nicotinamide adenine dinucleotide - reduced + Xanthosine 5'-phosphate  (cytosol)

12. GMP synthase, EC 6.3.5.2
   ATP + Ammonium + Xanthosine 5'-phosphate -> 2 H+ + Diphosphate + AMP + GMP  (cytosol)

13. GMP synthase, EC 6.3.5.2
   ATP + H2O + L-Glutamine + Xanthosine 5'-phosphate -> 2 H+ + Diphosphate + L-Glutamate + AMP + GMP  (cytosol)

14. adenylosuccinate synthase, EC 6.3.4.4
   GTP + L-Aspartate + IMP -> 2 H+ + Phosphate + N6-(1,2-Dicarboxyethyl)-AMP + GDP  (cytosol)

15. orotidine-5'-phosphate decarboxylase, EC 4.1.1.23
   H+ + Orotidine 5'-phosphate -> CO2 + UMP  (cytosol)

16. orotate phosphoribosyltransferase, EC 2.4.2.10
   Diphosphate + Orotidine 5'-phosphate <-> 5-Phospho-alpha-D-ribose 1-diphosphate + Orotate  (cytosol)

17. glutamine phosphoribosyldiphosphate amidotransferase, EC 2.4.2.14
   H2O + L-Glutamine + 5-Phospho-alpha-D-ribose 1-diphosphate -> Diphosphate + L-Glutamate + 5-Phospho-beta-D-ribosylamine  (cytosol)